BtaSBML2964 (kaist-sbml/BtaSBML2964): Pyruvate metabolism
Organism: Homo sapiens
31 reactions and 44 genes.

1. Acetaldehyde:NAD+ oxidoreductase (MAR01568), EC 1.2.1.4, 1.2.1.5
   acetaldehyde + H2O + NAD+ -> acetate + 2 H+ + NADH  (cytosol)
   Genes: ALDH3B1 or ALDH3A1 or ALDH1A3
   Evidence: PMID 11790142, 2060039, 2549038, 4387261, 8155713, 8328987

2. (S)-malate:NAD+ oxidoreductase (decarboxylating) (MAR04087), EC 1.1.1.38, 1.1.1.39
   malate + NAD+ -> CO2 + NADH + pyruvate  (mitochondria)
   Genes: ME2 or ME3
   Evidence: PMID 15989682, 16171388, 4407365, 4778267, 7757881, 8106447

3. Pyruvate:carbon-dioxide ligase (ADP-forming) (MAR04143), EC 6.4.1.1
   ATP + HCO3- + pyruvate -> ADP + H+ + OAA + Pi  (mitochondria)
   Genes: PC
   Evidence: PMID 12437512, 7918683

4. GTP:oxaloacetate carboxy-lyase (adding GTP (MAR04103), EC 4.1.1.32
   GTP + OAA -> CO2 + GDP + PEP  (mitochondria)
   Genes: PCK2
   Evidence: PMID 11851336, 14505680, 728402, 8325643, 8645161

5. (S)-Lactate:NAD+ oxidoreductase (MAR04280), EC 1.1.1.27
   H+ + NADH + pyruvate <-> L-lactate + NAD+  (mitochondria)
   Genes: (LDHB and LDHA) or UEVLD or LDHC or LDHAL6B
   Evidence: PMID 12042361, 17045662, 7449128, 9927705, 18253497

6. (S)-Malate:NADP+ oxidoreductase(oxaloacetate-decarboxylating) (MAR04089), EC 1.1.1.38, 1.1.1.40
   malate + NADP+ -> CO2 + NADPH + pyruvate  (cytosol)
   Genes: ME1 or RWDD2A
   Evidence: PMID 15989682, 16171388, 1935931, 4407365, 4778267, 7757881, 8106447

7. (R)-Lactate:NAD+ oxidoreductase (MAR08512), EC 1.1.2.4
   D-lactate + NAD+ <-> H+ + NADH + pyruvate  (cytosol)
   Genes: LDHD

8. (S)-Malate:NADP+ oxidoreductase(oxaloacetate-decarboxylating) (MAR04091), EC 1.1.1.38, 1.1.1.40
   malate + NADP+ -> CO2 + NADPH + pyruvate  (mitochondria)
   Genes: ME2 or ME3
   Evidence: PMID 15989682, 16171388, 1935931, 4407365, 4778267, 7757881, 8106447

9. Acetyl-CoA hydrolase (MAR04093), EC 3.1.2.1
   acetyl-CoA + H2O -> acetate + CoA + H+  (cytosol)
   Genes: ACOT12
   Evidence: PMID 11322891, 12545200, 16951743, 34392, 6151837, 7696329

10. Acetyl-CoA hydrolase (MAR04095), EC 3.1.2.1
   acetyl-CoA + H2O -> acetate + CoA + H+  (mitochondria)
   Genes: ACOT12
   Evidence: PMID 11322891, 12545200, 16951743, 34392, 6151837, 7696329

11. GTP:oxaloacetate carboxy-lyase (adding GTP (MAR04101), EC 4.1.1.32
   GTP + OAA -> CO2 + GDP + PEP  (cytosol)
   Genes: PCK1
   Evidence: PMID 11851336, 14505680, 728402, 8325643, 8645161

12. CTP:pyruvate 2-O-phosphotransferase (MAR04193), EC 2.7.1.40
   CDP + H+ + PEP -> CTP + pyruvate  (cytosol)
   Genes: PKLR or PKM
   Evidence: PMID 1009117, 7154942

13. MAR08498
   acetone + H+ + NADPH + O2 -> H2O + hydroxyacetone + NADP+  (cytosol)
   Genes: CYP2E1

14. MAR08499
   H+ + hydroxyacetone + NADPH + O2 -> 2 H2O + methylglyoxal + NADP+  (cytosol)
   Genes: CYP2E1

15. (R)-S-Lactoylglutathione methylglyoxal-lyase (isomerizing) (MAR03853), EC 4.4.1.5
   GSH + methylglyoxal -> (R)-S-lactoylglutathione  (cytosol)
   Genes: GLO1 or GLOD4

16. (R)-S-Lactoylglutathione hydrolase (MAR03857), EC 3.1.2.6
   (R)-S-lactoylglutathione + H2O -> D-lactate + GSH + H+  (cytosol)
   Genes: HAGHL or HAGH

17. (R)-Lactate:ferricytochrome-c 2-oxidoreductase (MAR03859), EC 1.1.2.4
   D-lactate [cytosol] + 2 ferricytochrome C [mitochondria] -> 2 ferrocytochrome C [mitochondria] + 2 H+ [cytosol] + pyruvate [cytosol]
   Genes: LDHD or CYB5D1

18. (R)-Lactaldehyde:NAD+ oxidoreductase (glutathione-formylating) (MAR08502), EC 1.1.1.1
   (R)-S-lactoylglutathione + H+ + NADH <-> D-lactaldehyde + GSH + NAD+  (cytosol)
   Genes: ADH1C or ADH5 or ADH4 or ADH6 or ADHFE1 or ADH7

19. (R)-Lactaldehyde:NAD+ 2-oxidoreductase (MAR08504), EC 1.2.1.3
   D-lactaldehyde + H2O + NAD+ -> D-lactate + 2 H+ + NADH  (cytosol)
   Genes: ALDH7A1 or ALDH1B1 or ALDH3A2 or ALDH9A1 or ALDH2

20. MAR08509, EC 1.1.1.21, 1.1.1.2
   D-lactaldehyde + H+ + NADPH -> NADP+ + propane-1,2-diol  (cytosol)
   Genes: AKR7A2 or AKR1A1

21. MAR08507
   NAD+ + propane-1,2-diol -> D-lactaldehyde + H+ + NADH  (cytosol)
   Genes: ADH1C or PTGR3 or ADH5 or ADH4 or ADH6 or ADHFE1 or ADH7

22. MAR08508
   NAD+ + propane-1,2-diol -> H+ + lactaldehyde + NADH  (cytosol)
   Genes: ADH1C or PTGR3 or ADH5 or ADH4 or ADH6 or ADHFE1 or ADH7

23. MAR08503, EC 1.2.1.4, 1.2.1.5
   H2O + lactaldehyde + NAD+ -> 2 H+ + L-lactate + NADH  (cytosol)
   Genes: ALDH7A1 or ALDH3B1 or ALDH3A2 or ALDH9A1 or ALDH1A3 or ALDH3A1

24. (S)-Lactate:ferricytochrome-c 2-oxidoreductase (MAR08514), EC 1.1.2.4
   2 ferricytochrome C [mitochondria] + L-lactate [cytosol] -> 2 ferrocytochrome C [mitochondria] + 2 H+ [cytosol] + pyruvate [cytosol]
   Genes: LDHD or CYB5D1

25. MAR08497, EC 1.1.1.21, 1.1.1.2
   H+ + methylglyoxal + NADPH -> hydroxyacetone + NADP+  (cytosol)
   Genes: AKR7A2 or AKR1A1

26. MAR08500, EC 1.1.1.21, 1.1.1.2
   H+ + hydroxyacetone + NADPH -> NADP+ + propane-1,2-diol  (cytosol)
   Genes: AKR7A2 or AKR1A1

27. MAR08501, EC 1.1.1.79, 1.1.1.81
   H+ + methylglyoxal + NADPH -> D-lactaldehyde + NADP+  (cytosol)
   Genes: GRHPR

28. MAR08506, EC 1.2.1.3
   H2O + lactaldehyde + NAD+ -> 2 H+ + L-lactate + NADH  (mitochondria)
   Genes: ALDH7A1 or ALDH1B1 or ALDH3A2 or ALDH9A1 or ALDH2

29. (R)-S-Lactoylglutathione hydrolase (MAR08511), EC 3.1.2.6
   (R)-S-lactoylglutathione + H2O -> D-lactate + GSH + H+  (mitochondria)
   Genes: HAGHL or HAGH

30. glycerone-phosphate phosphate-lyase (methylglyoxal-forming) (MAR08517), EC 4.2.3.3
   GAP -> methylglyoxal + Pi  (cytosol)

31. Lactaldehyde Dehydrogenase, Mitochondrial (MAR01474), EC 1.2.1.3
   H2O + NAD+ + D-lactaldehyde -> D-lactate + 2 H+ + NADH  (mitochondria)
   Genes: ALDH4A1 or ALDH18A1 or ALDH1B1 or ALDH6A1 or ALDH2 or ALDH5A1
   Evidence: PMID 15987839, 2296157, 6487654

Genes: ALDH3B1, ALDH3A1, ALDH1A3, GLO1, GLOD4, HAGHL, HAGH, LDHD, CYB5D1, ME2, ME3, ME1, RWDD2A, ACOT12, PCK1, PCK2, PC, PKLR, PKM, AKR7A2, AKR1A1, CYP2E1, GRHPR, ADH1C, ADH5, ADH4, ADH6, ADHFE1, ADH7, ALDH7A1, ALDH3A2, ALDH9A1, ALDH1B1, ALDH2, PTGR3, LDHB, LDHA, UEVLD, LDHC, LDHAL6B, ALDH4A1, ALDH18A1, ALDH6A1, ALDH5A1